One subsystem of modelS_change4_glutamate_glutamine_130917_rev_GLUDxi_GLUDyi (tjasakumelj/gem_sco), a genome-scale metabolic model of Streptomyces coelicolor A3(2): 7 reactions and 10 genes.
The model file names no subsystems; reactions are grouped by the subsystem or pathway that their identifiers have in BiGG, VMH, KEGG or MetaCyc, so a group may be only a fragment of its pathway.

1. glycine C-acetyltransferase, EC 2.3.1.29, 2.3.1.37
   Acetyl-CoA + Glycine ⇌ Coenzyme A + L-2-Amino-3-oxobutanoate  (cytoplasm)
   Genes: SCO6800

2. glycerate kinase, EC 2.7.1.165, 2.7.1.31
   ATP + (R)-Glycerate → H+ + ADP + D-Glycerate 2-phosphate  (cytoplasm)
   Genes: SCO2145 or SCO6466

3. phosphoglycerate dehydrogenase, EC 1.1.1.95
   Nicotinamide adenine dinucleotide + 3-Phospho-D-glycerate → H+ + Nicotinamide adenine dinucleotide - reduced + 3-Phosphohydroxypyruvate  (cytoplasm)
   Genes: SCO5515

4. phosphoserine transaminase, EC 2.6.1.52
   L-Glutamate + 3-Phosphohydroxypyruvate → 2-Oxoglutarate + O-Phospho-L-serine  (cytoplasm)
   Genes: SCO4366

5. phosphoserine phosphatase (L-serine), EC 3.1.3.3
   H2O + O-Phospho-L-serine → Phosphate + L-Serine  (cytoplasm)
   Genes: SCO1808

6. L-serine deaminase, EC 4.3.1.15, 4.3.1.17, 4.3.1.19
   L-Serine → Ammonium + Pyruvate  (cytoplasm)
   Genes: SCO0821 or SCO4962 or SCO5469

7. L-threonine dehydrogenase, EC 1.1.1.103
   Nicotinamide adenine dinucleotide + L-Threonine → H+ + Nicotinamide adenine dinucleotide - reduced + L-2-Amino-3-oxobutanoate  (cytoplasm)
   Genes: SCO6799

Genes: SCO6800, SCO2145, SCO6466, SCO5515, SCO4366, SCO1808, SCO0821, SCO4962, SCO5469, SCO6799

Subsystem: Glycine and Serine Metabolism